# Metabolic pathways - Salmonella enterica subsp. enterica serovar Typhi CT18 (part 7 of 9)
KEGG pathway sty01100
Organism: Salmonella enterica subsp. enterica serovar Typhi CT18 (Prokaryotes > Bacteria > Enterobacteria > Salmonella)
Derived from the reference map by orthology, which does not show that the pathway is active here.

Further reactions
2-Methylprop-2-enoyl-CoA <=> (S)-3-Hydroxyisobutyryl-CoA. 2-Methylprop-2-enoyl-CoA + H2O <=> (S)-3-Hydroxyisobutyryl-CoA (R04224, EC 4.2.1.17). Catalysed by 3-hydroxyacyl-CoA dehydrogenase / enoyl-CoA hydratase / 3-hydroxybutyryl-CoA epimerase: STY2620; 3-hydroxyacyl-CoA dehydrogenase / enoyl-CoA hydratase / 3-hydroxybutyryl-CoA epimerase / enoyl-CoA isomerase: fadB.
(S)-Methylmalonate semialdehyde <=> L-3-Aminoisobutanoate. L-3-Aminoisobutanoate + 2-Oxoglutarate <=> (S)-Methylmalonate semialdehyde + L-Glutamate (R04188, EC 2.6.1.22). Catalysed by 4-aminobutyrate aminotransferase / (S)-3-amino-2-methylpropionate transaminase / 5-aminovalerate transaminase: gabT.
(9Z,12Z,15Z)-Octadecatrienoic acid <=> Phosphatidylcholine. Phosphatidylcholine + H2O <=> 1-Acyl-sn-glycero-3-phosphocholine + (9Z,12Z,15Z)-Octadecatrienoic acid (R07859, EC 3.1.1.4). Catalysed by phospholipase A1/A2: pldA (STY3602).
(9Z,12Z,15Z)-Octadecatrienoic acid <=> Phosphatidylcholine. Phosphatidylcholine + H2O <=> 2-Acyl-sn-glycero-3-phosphocholine + (9Z,12Z,15Z)-Octadecatrienoic acid (R07860, EC 3.1.1.32). Catalysed by phospholipase A1/A2: pldA.
D-Phenylalanine <=> Phenylpyruvate. D-Phenylalanine + H2O + Quinone <=> Phenylpyruvate + Ammonia + Hydroquinone (R01374, EC 1.4.5.1). Catalysed by D-amino-acid dehydrogenase: dadA (STY1931).
Phenylacetic acid <=> Phenylacetaldehyde. Phenylacetaldehyde + NAD+ + H2O <=> Phenylacetic acid + NADH + H+ (R02536, EC 1.2.1.39). Catalysed by phenylacetaldehyde dehydrogenase: STY3298.
2,5-Dihydroxybenzoate <=> Maleylpyruvate. 2,5-Dihydroxybenzoate + Oxygen <=> Maleylpyruvate (R02656, EC 1.13.11.4). Catalysed by gentisate 1,2-dioxygenase: STY2408.
3-Fumarylpyruvate <=> Fumarate + Pyruvate. 3-Fumarylpyruvate + H2O <=> Fumarate + Pyruvate (R01085, EC 3.7.1.20). Catalysed by fumarylpyruvate hydrolase: STY2407.
L-Phenylalanine <=> N-Acetyl-L-phenylalanine. Acetyl-CoA + L-Phenylalanine <=> CoA + N-Acetyl-L-phenylalanine (R00693, EC 2.3.1.53). Catalysed by L-phenylalanine/L-methionine N-acetyltransferase: STY4265.
L-Phenylalanine <=> 2-Phenylacetamide. L-Phenylalanine + Oxygen <=> 2-Phenylacetamide + CO2 (R00698, EC 1.11.1.21). Catalysed by catalase-peroxidase: katG (STY3760).
4-Hydroxyphenylacetaldehyde <=> 4-Hydroxyphenylacetate. 4-Hydroxyphenylacetaldehyde + NAD+ + H2O <=> 4-Hydroxyphenylacetate + NADH + H+ (R02695, EC 1.2.1.39). Catalysed by phenylacetaldehyde dehydrogenase: STY3298.
4-Hydroxyphenylacetate <=> 3,4-Dihydroxyphenylacetate. 4-Hydroxyphenylacetate + Oxygen + NADH + H+ <=> 3,4-Dihydroxyphenylacetate + NAD+ + H2O (R02698, EC 1.14.14.9). Catalysed by 4-hydroxyphenylacetate 3-monooxygenase: hpaB (STY1131); flavin reductase (NADH): hpaC.
Mandelonitrile <=> Prunasin. Prunasin + H2O <=> Mandelonitrile + D-Glucose (R02558, EC 3.2.1.21). Catalysed by beta-glucosidase: bglX (STY2396).
Prunasin <=> Amygdalin. Prunasin + D-Glucose <=> Amygdalin + H2O (R02985, EC 3.2.1.21). Catalysed by beta-glucosidase: bglX.
Quercetin <=> Isoquercitrin. Isoquercitrin + H2O <=> Quercetin + beta-D-Glucose (R13065, EC 3.2.1.21). Catalysed by beta-glucosidase: bglX.
4-Coumaryl alcohol <=> p-Hydroxyphenyl lignin (R04007, EC 1.11.1.21). Catalysed by catalase-peroxidase: katG.
Coniferyl alcohol <=> Guaiacyl lignin (R02596, EC 1.11.1.21). Catalysed by catalase-peroxidase: katG.
Sinapyl alcohol <=> Syringyl lignin (R03919, EC 1.11.1.21). Catalysed by catalase-peroxidase: katG.
Itaconate <=> Itaconyl-CoA. ATP + Itaconate + CoA <=> ADP + Orthophosphate + Itaconyl-CoA (R02404, EC 6.2.1.5). Catalysed by succinyl-CoA synthetase alpha subunit: sucD; succinyl-CoA synthetase beta subunit: sucC.
Glycerone phosphate <=> Methylglyoxal. Glycerone phosphate <=> Methylglyoxal + Orthophosphate (R01016, EC 4.2.3.3). Catalysed by methylglyoxal synthase: mgsA (STY1098).
D-Ribulose 5-phosphate <=> D-Ribulose. ATP + D-Ribulose <=> ADP + D-Ribulose 5-phosphate (R01526, EC 2.7.1.16). Catalysed by L-ribulokinase: araB (STY0120).
GTP <=> GMP. GTP + H2O <=> GMP + Diphosphate (R00426, EC 3.6.1.9). Catalysed by nucleoside triphosphate diphosphatase: STY3083.
GTP <=> Guanosine 3'-diphosphate 5'-triphosphate. ATP + GTP <=> AMP + Guanosine 3'-diphosphate 5'-triphosphate (R00429, EC 2.7.6.5). Catalysed by GTP pyrophosphokinase: relA (STY3094); GTP diphosphokinase / guanosine-3',5'-bis(diphosphate) 3'-diphosphatase: spoT (STY4050).
Guanosine 3'-diphosphate 5'-triphosphate <=> Guanosine 3',5'-bis(diphosphate). Guanosine 3'-diphosphate 5'-triphosphate + H2O <=> Guanosine 3',5'-bis(diphosphate) + Orthophosphate (R03409, EC 3.6.1.11, 3.6.1.40). Catalysed by exopolyphosphatase / guanosine-5'-triphosphate,3'-diphosphate pyrophosphatase: ppx (STY2743), gppA (STY3641).
Guanosine 3',5'-bis(diphosphate) <=> GDP. Guanosine 3',5'-bis(diphosphate) + H2O <=> GDP + Diphosphate (R00336, EC 3.1.7.2). Catalysed by GTP diphosphokinase / guanosine-3',5'-bis(diphosphate) 3'-diphosphatase: spoT.
GDP <=> GTP. GTP + Pyruvate <=> GDP + Phosphoenolpyruvate (R00430, EC 2.7.1.40). Catalysed by pyruvate kinase: pykF, pykA.
GTP <=> 3',5'-Cyclic GMP. GTP <=> 3',5'-Cyclic GMP + Diphosphate (R00434, EC 4.6.1.1). Catalysed by adenylate cyclase, class 1: cyaA (STY3620).
GMP <=> Guanosine. ATP + Guanosine <=> ADP + GMP (R01228, EC 2.7.1.73). Catalysed by inosine kinase: gsk (STY0535).
Guanine <=> GMP. GMP + Diphosphate <=> Guanine + 5-Phospho-alpha-D-ribose 1-diphosphate (R01229, EC 2.4.2.22, 2.4.2.8). Catalysed by hypoxanthine phosphoribosyltransferase: hpt (STY0192); xanthine phosphoribosyltransferase: gpt (STY0362).
Xanthine <=> Xanthosine 5'-phosphate. Xanthosine 5'-phosphate + Diphosphate <=> Xanthine + 5-Phospho-alpha-D-ribose 1-diphosphate (R02142, EC 2.4.2.22, 2.4.2.8). Catalysed by hypoxanthine phosphoribosyltransferase: hpt; xanthine phosphoribosyltransferase: gpt.
Xanthosine 5'-phosphate <=> Xanthosine. Xanthosine 5'-phosphate + H2O <=> Xanthosine + Orthophosphate (R02719, EC 3.1.3.5). Catalysed by 5'-nucleotidase: nagD; 5'/3'-nucleotidase: surE.
Xanthosine <=> Xanthine. Xanthosine + Orthophosphate <=> Xanthine + alpha-D-Ribose 1-phosphate (R02297, EC 2.4.2.1). Catalysed by purine-nucleoside phosphorylase: xapA; purine-nucleoside phosphorylase: deoD; purine/pyrimidine-nucleoside phosphorylase: yaiE.
dGTP <=> dGMP. dGTP + H2O <=> dGMP + Diphosphate (R01855, EC 3.6.1.-). Catalysed by XTP/dITP diphosphohydrolase: STY3256.
dGTP <=> Deoxyguanosine. dGTP + H2O <=> Deoxyguanosine + Triphosphate (R01856, EC 3.1.5.1). Catalysed by dGTPase: dgt (STY0230).
Deoxyguanosine <=> dGMP. dGMP + H2O <=> Deoxyguanosine + Orthophosphate (R01968, EC 3.1.3.5, 3.1.3.89). Catalysed by 5'-nucleotidase: nagD; 5'/3'-nucleotidase: surE; 5'-deoxynucleotidase: STY2562.
Deoxyguanosine <=> Guanine. Deoxyguanosine + Orthophosphate <=> Guanine + 2-Deoxy-D-ribose 1-phosphate (R01969, EC 2.4.2.1). Catalysed by purine-nucleoside phosphorylase: xapA; purine-nucleoside phosphorylase: deoD.
GTP <=> dGTP. GTP + Formate <=> dGTP + CO2 + H2O (R11633, EC 1.1.98.6). Catalysed by ribonucleoside-triphosphate reductase (formate): nrdD (STY4791).
Dihydrofolate <=> Folate. Dihydrofolate + NAD+ <=> Folate + NADH + H+ (R02235, EC 1.5.1.3). Catalysed by dihydrofolate reductase: HCM2.0117c, folA; dihydrofolate reductase (trimethoprim resistance protein): dhfR.
Folate <=> Tetrahydrofolate. Tetrahydrofolate + 2 NAD+ <=> Folate + 2 NADH + 2 H+ (R00937, EC 1.5.1.3). Catalysed by dihydrofolate reductase: HCM2.0117c, folA; dihydrofolate reductase (trimethoprim resistance protein): dhfR.
Tetrahydrofolate <=> 10-Formyltetrahydrofolate. 10-Formyltetrahydrofolate + H2O <=> Formate + Tetrahydrofolate (R00944, EC 3.5.1.10). Catalysed by formyltetrahydrofolate deformylase: purU (STY1294).
Folinic acid <=> 5,10-Methenyltetrahydrofolate. ATP + Folinic acid + H+ <=> ADP + Orthophosphate + 5,10-Methenyltetrahydrofolate (R02301, EC 6.3.3.2). Catalysed by 5-formyltetrahydrofolate cyclo-ligase: STY3217.
Tetrahydrofolate <=> 10-Formyltetrahydrofolate. L-Methionyl-tRNA + 10-Formyltetrahydrofolate <=> Tetrahydrofolate + N-Formylmethionyl-tRNA (R03940, EC 2.1.2.9). Catalysed by methionyl-tRNA formyltransferase: fmt (STY4390).
Tetrahydrofolate <=> 5,10-Methenyltetrahydrofolate. 5'-Phosphoribosylglycinamide + 5,10-Methenyltetrahydrofolate + H2O <=> 5'-Phosphoribosyl-N-formylglycinamide + Tetrahydrofolate (R04326, EC 2.1.2.2). Catalysed by phosphoribosylglycinamide formyltransferase 1: purN.
Folate <=> Tetrahydrofolate. Tetrahydrofolate + 2 NADP+ <=> Folate + 2 NADPH + 2 H+ (R00940, EC 1.5.1.3). Catalysed by dihydrofolate reductase: HCM2.0117c, folA; dihydrofolate reductase (trimethoprim resistance protein): dhfR.
Dihydrofolate <=> Folate. Dihydrofolate + NADP+ <=> Folate + NADPH + H+ (R02236, EC 1.5.1.3). Catalysed by dihydrofolate reductase: HCM2.0117c, folA; dihydrofolate reductase (trimethoprim resistance protein): dhfR.
Hydrogen sulfide <=> Thiosulfate. Thiosulfate + Menaquinol <=> Sulfite + Hydrogen sulfide + Menaquinone (R10149, EC 1.8.5.5). Catalysed by thiosulfate reductase / polysulfide reductase chain A: phsA (STY2271); thiosulfate reductase electron transport protein: phsB (STY2270); thiosulfate reductase cytochrome b subunit: phsC (STY2269).
Thiosulfate <=> Sulfite. Thiosulfate + Cyanide ion <=> Sulfite + Thiocyanate (R01931, EC 2.8.1.1). Catalysed by thiosulfate/3-mercaptopyruvate sulfurtransferase: sseA; thiosulfate sulfurtransferase: glpE (STY4278); thiosulfate sulfurtransferase: pspE (STY1375).
P1,P4-Bis(5'-adenosyl)tetraphosphate <=> ADP. P1,P4-Bis(5'-adenosyl)tetraphosphate + H2O <=> 2 ADP (R00125, EC 3.6.1.41). Catalysed by bis(5'-nucleosyl)-tetraphosphatase (symmetrical): apaH (STY0103).
AMP <=> Adenine. AMP + H2O <=> Adenine + D-Ribose 5-phosphate (R00182, EC 3.2.2.4). Catalysed by AMP nucleosidase: amn (STY2211); pyrimidine/purine-5'-nucleotide nucleosidase: ygdH (STY3108).
Adenosine <=> Adenine. Adenosine + Orthophosphate <=> Adenine + alpha-D-Ribose 1-phosphate (R01561, EC 2.4.2.1). Catalysed by purine-nucleoside phosphorylase: xapA; purine-nucleoside phosphorylase: deoD; purine-nucleoside/S-methyl-5'-thioadenosine phosphorylase / adenosine deaminase: yfiH; purine/pyrimidine-nucleoside phosphorylase: yaiE.
AMP <=> Adenine. AMP + Diphosphate <=> Adenine + 5-Phospho-alpha-D-ribose 1-diphosphate (R00190, EC 2.4.2.7). Catalysed by adenine phosphoribosyltransferase: apt (STY0527).
ATP <=> AMP. ATP + H2O <=> AMP + Diphosphate (R00087, EC 3.6.1.9). Catalysed by nucleoside triphosphate diphosphatase: STY3083.
ATP <=> 3',5'-Cyclic AMP. ATP <=> 3',5'-Cyclic AMP + Diphosphate (R00089, EC 4.6.1.1). Catalysed by adenylate cyclase, class 1: cyaA.
3',5'-Cyclic AMP <=> AMP. 3',5'-Cyclic AMP + H2O <=> AMP (R00191, EC 3.1.4.53). Catalysed by 3',5'-cyclic-AMP phosphodiesterase: icc (STY3361).
dATP <=> dADP. dATP + Pyruvate <=> dADP + Phosphoenolpyruvate (R01138, EC 2.7.1.40). Catalysed by pyruvate kinase: pykF, pykA.
dADP <=> dAMP. ATP + dAMP <=> ADP + dADP (R01547, EC 2.7.4.3). Catalysed by adenylate kinase: adk.
dAMP <=> Deoxyadenosine. dAMP + H2O <=> Deoxyadenosine + Orthophosphate (R02088, EC 3.1.3.5, 3.1.3.89). Catalysed by 5'-nucleotidase: nagD; 5'/3'-nucleotidase: surE; 5'-deoxynucleotidase: STY2562.
Deoxyadenosine <=> Deoxyinosine. Deoxyadenosine + H2O <=> Deoxyinosine + Ammonia (R02556, EC 3.5.4.4). Catalysed by adenosine deaminase: add.
Deoxyadenosine <=> Adenine. Deoxyadenosine + Orthophosphate <=> Adenine + 2-Deoxy-D-ribose 1-phosphate (R02557, EC 2.4.2.1). Catalysed by purine-nucleoside phosphorylase: xapA; purine-nucleoside phosphorylase: deoD.
ATP <=> dATP. ATP + Formate <=> dATP + CO2 + H2O (R11634, EC 1.1.98.6). Catalysed by ribonucleoside-triphosphate reductase (formate): nrdD.
Sulfite <=> Hydrogen sulfide. Sulfite + 3 NADH + 3 H+ <=> Hydrogen sulfide + 3 NAD+ + 3 H2O (R10146). Catalysed by anaerobic sulfite reductase subunit C: asrC; anaerobic sulfite reductase subunit A: asrA; anaerobic sulfite reductase subunit B: asrB.
Dimethyl sulfide <=> Dimethyl sulfoxide. Dimethyl sulfide + Menaquinone + H2O <=> Dimethyl sulfoxide + Menaquinol (R09501, EC 1.8.5.3). Catalysed by anaerobic dimethyl sulfoxide reductase subunit A: dmsA (STY0962); anaerobic dimethyl sulfoxide reductase subunit B: dmsB (STY0963), dmsB (STY1567); anaerobic dimethyl sulfoxide reductase subunit C: dmsC (STY0964), dmsC (STY4508).
L-Methionine <=> L-Methionine S-oxide. L-Methionine + Thioredoxin disulfide + H2O <=> L-Methionine S-oxide + Thioredoxin (R02025, EC 1.8.4.14). Catalysed by L-methionine (R)-S-oxide reductase: STY1978.
Cob(I)yrinate a,c diamide <=> Adenosyl cobyrinate a,c diamide. Cob(I)yrinate a,c diamide + ATP <=> Adenosyl cobyrinate a,c diamide + Triphosphate (R05220, EC 2.5.1.17). Catalysed by cob(I)alamin adenosyltransferase: btuR.
1-(5'-Phosphoribosyl)-5-amino-4-imidazolecarboxamide <=> 5-Amino-4-imidazolecarboxyamide. 1-(5'-Phosphoribosyl)-5-amino-4-imidazolecarboxamide + Diphosphate <=> 5-Amino-4-imidazolecarboxyamide + 5-Phospho-alpha-D-ribose 1-diphosphate (R04378, EC 2.4.2.7). Catalysed by adenine phosphoribosyltransferase: apt.
IMP <=> Inosine. ATP + Inosine <=> ADP + IMP (R01131, EC 2.7.1.73). Catalysed by inosine kinase: gsk.
Hypoxanthine <=> Deoxyinosine. Deoxyinosine + Orthophosphate <=> Hypoxanthine + 2-Deoxy-D-ribose 1-phosphate (R02748, EC 2.4.2.1). Catalysed by purine-nucleoside phosphorylase: xapA; purine-nucleoside phosphorylase: deoD.
IMP <=> Hypoxanthine. IMP + Diphosphate <=> Hypoxanthine + 5-Phospho-alpha-D-ribose 1-diphosphate (R01132, EC 2.4.2.8). Catalysed by hypoxanthine phosphoribosyltransferase: hpt.
IMP <=> GMP. IMP + Ammonia + NADP+ <=> GMP + NADPH + H+ (R01134, EC 1.7.1.7). Catalysed by GMP reductase: guaC (STY0163).
Dimethylallyl diphosphate <=> tRNA containing 6-isopentenyladenosine. Dimethylallyl diphosphate + tRNA adenine <=> Diphosphate + tRNA containing 6-isopentenyladenosine (R01122, EC 2.5.1.75). Catalysed by tRNA dimethylallyltransferase: miaA (STY4717).
3-Methyl-2-oxobutanoic acid <=> L-Valine. L-Valine + Pyruvate <=> 3-Methyl-2-oxobutanoic acid + L-Alanine (R01215, EC 2.6.1.66). Catalysed by valine--pyruvate aminotransferase: avtA (STY4133); alanine-synthesizing transaminase: STY2561.
2-Oxobutanoate <=> Propanoyl-CoA. 2-Oxobutanoate + CoA <=> Propanoyl-CoA + Formate (R06987, EC 2.3.1.54). Catalysed by formate C-acetyltransferase: pflB, tdcE.
alpha-D-Glucose <=> D-Fructose (R00878, EC 5.3.1.5). Catalysed by xylose isomerase: xylA (STY4137).
D-Fructose <=> D-Fructose 6-phosphate. ATP + D-Fructose <=> ADP + D-Fructose 6-phosphate (R00760, EC 2.7.1.4). Catalysed by fructokinase: yajF (STY0426).
D-Fructose 1-phosphate <=> Glycerone phosphate. D-Fructose 1-phosphate <=> Glycerone phosphate + D-Glyceraldehyde (R02568, EC 4.1.2.13). Catalysed by fructose-bisphosphate aldolase, class II: fba; fructose-bisphosphate aldolase, class I: fbaB.
D-Fructose 1-phosphate <=> D-Fructose 1,6-bisphosphate. ATP + D-Fructose 1-phosphate <=> ADP + D-Fructose 1,6-bisphosphate (R13203, EC 2.7.1.56). Catalysed by 1-phosphofructokinase: fruK (STY2441).
D-Mannose <=> D-Mannose 6-phosphate. Protein N(pi)-phospho-L-histidine + D-Mannose <=> Protein histidine + D-Mannose 6-phosphate (R02630, EC 2.7.1.191). Catalysed by mannose PTS system EIIAB component: manX (STY1959); mannose PTS system EIIC component: manY (STY1960); mannose PTS system EIID component: manZ (STY1961).
D-Fructose <=> D-Fructose 1-phosphate. Protein N(pi)-phospho-L-histidine + D-Fructose <=> Protein histidine + D-Fructose 1-phosphate (R03232, EC 2.7.1.202). Catalysed by fructose PTS system EIIBC or EIIC component: fruA (STY2439), STY3437, STY3925.
alpha-D-Glucose <=> beta-D-Glucose (R01602, EC 5.1.3.3). Catalysed by aldose 1-epimerase: galM, STY3858.
beta-D-Glucose <=> beta-D-Glucose 6-phosphate. ATP + beta-D-Glucose <=> ADP + beta-D-Glucose 6-phosphate (R01600, EC 2.7.1.2). Catalysed by glucokinase: glk.
alpha-D-Glucose 6-phosphate <=> alpha-D-Glucose. Protein N(pi)-phospho-L-histidine + D-Glucose <=> Protein histidine + alpha-D-Glucose 6-phosphate (R02738, EC 2.7.1.199). Catalysed by sugar PTS system EIIA component: crr (STY2670); glucose PTS system EIICB or EIICBA component: ptsG (STY1242).
CTP <=> CMP. CTP + H2O <=> CMP + Diphosphate (R00515, EC 3.6.1.65, 3.6.1.9, 3.6.1.-). Catalysed by nucleoside triphosphate diphosphatase: STY3083; nucleoside triphosphate pyrophosphatase: yhdE (STY3551); (d)CTP diphosphatase: STY1813.
CMP <=> Cytosine. CMP + H2O <=> Cytosine + D-Ribose 5-phosphate (R00510, EC 3.2.2.10). Catalysed by pyrimidine/purine-5'-nucleotide nucleosidase: ygdH.
CMP <=> Cytidine. CMP + H2O <=> Cytidine + Orthophosphate (R00511, EC 3.1.3.5, 3.1.3.-). Catalysed by 5'-nucleotidase: nagD; 5'/3'-nucleotidase: surE; pyrimidine 5'-nucleotidase: STY4909.
Cytidine <=> Uridine. Cytidine + H2O <=> Uridine + Ammonia (R01878, EC 3.5.4.5). Catalysed by cytidine deaminase: cdd (STY2413).
Uridine <=> Uracil. Uridine + H2O <=> Uracil + D-Ribose (R01080, EC 3.2.2.3, 3.2.2.8). Catalysed by pyrimidine-specific ribonucleoside hydrolase: ybeK (STY0706); non-specific riboncleoside hydrolase: yaaF (STY0060).
Uracil <=> Cytosine. Cytosine + H2O <=> Uracil + Ammonia (R00974, EC 3.5.4.1). Catalysed by cytosine/creatinine deaminase: codA (STY3514).
Cytidine <=> Cytosine. Cytidine + H2O <=> Cytosine + D-Ribose (R02137, EC 3.2.2.8). Catalysed by pyrimidine-specific ribonucleoside hydrolase: ybeK; non-specific riboncleoside hydrolase: yaaF.
Cytidine <=> Cytosine. Cytidine + Orthophosphate <=> Cytosine + alpha-D-Ribose 1-phosphate (R02296, EC 2.4.2.2). Catalysed by purine/pyrimidine-nucleoside phosphorylase: yaiE.
CMP <=> Cytidine. ATP + Cytidine <=> ADP + CMP (R00513, EC 2.7.1.48). Catalysed by uridine kinase: udk (STY2335).
CMP <=> Cytidine. UTP + Cytidine <=> UDP + CMP (R00516). Catalysed by uridine kinase: udk.
CMP <=> Cytidine. GTP + Cytidine <=> GDP + CMP (R00517, EC 2.7.1.48). Catalysed by uridine kinase: udk.
CMP <=> Cytidine. dATP + Cytidine <=> dADP + CMP (R01548). Catalysed by uridine kinase: udk.
CMP <=> Cytidine. dGTP + Cytidine <=> dGDP + CMP (R02091). Catalysed by uridine kinase: udk.
CMP <=> Cytidine. dCTP + Cytidine <=> dCDP + CMP (R02371). Catalysed by uridine kinase: udk.
CMP <=> Cytidine. dUTP + Cytidine <=> dUDP + CMP (R02372). Catalysed by uridine kinase: udk.
CDP <=> CMP. ATP + CMP <=> ADP + CDP (R00512, EC 2.7.4.25). Catalysed by CMP/dCMP kinase: cmk (STY0980).
dCTP <=> dCMP. dCTP + H2O <=> dCMP + Diphosphate (R01668, EC 3.6.1.65). Catalysed by (d)CTP diphosphatase: STY1813.
dCTP <=> dUTP. dCTP + H2O <=> dUTP + Ammonia (R02325, EC 3.5.4.13). Catalysed by dCTP deaminase: dcd (STY2334).
dUDP <=> dUMP. ATP + dUMP <=> ADP + dUDP (R02098, EC 2.7.4.9). Catalysed by dTMP kinase: tmk.
dUTP <=> UTP. UTP + Formate <=> dUTP + CO2 + H2O (R11635, EC 1.1.98.6). Catalysed by ribonucleoside-triphosphate reductase (formate): nrdD.
CTP <=> dCTP. CTP + Formate <=> dCTP + CO2 + H2O (R11636, EC 1.1.98.6). Catalysed by ribonucleoside-triphosphate reductase (formate): nrdD.
Glutaconyl-1-CoA <=> Crotonoyl-CoA. Glutaconyl-1-CoA <=> Crotonoyl-CoA + CO2 (R03028, EC 1.3.8.6, 7.2.4.5). Catalysed by carboxybiotin decarboxylase: oadB.
D-Lysine <=> Cadaverine. D-Lysine <=> Cadaverine + CO2 (R12305, EC 4.1.1.116). Catalysed by D-ornithine/D-lysine decarboxylase: STY2590.
L-Serine <=> D-Serine (R00589, EC 5.1.1.10). Catalysed by amino-acid racemase: ygeA.
D-Serine <=> Pyruvate. D-Serine <=> Pyruvate + Ammonia (R00221, EC 4.3.1.18). Catalysed by D-serine dehydratase: dsdA (STY3977).
L-Serine <=> Dehydroalanine. L-Serine <=> Dehydroalanine + H2O (R00590, EC 4.3.1.17). Catalysed by L-serine dehydratase: sdaA, sdaC, sdaB, tdcG.
L-Serine <=> 5,10-Methylenetetrahydromethanopterin. L-Serine + 5,6,7,8-Tetrahydromethanopterin <=> 5,10-Methylenetetrahydromethanopterin + Glycine + H2O (R09099, EC 2.1.2.1). Catalysed by glycine hydroxymethyltransferase: glyA, STY3764.
D-Glycerate <=> 2-Hydroxy-3-oxopropanoate. D-Glycerate + NAD+ <=> 2-Hydroxy-3-oxopropanoate + NADH + H+ (R01745, EC 1.1.1.60). Catalysed by 2-hydroxy-3-oxopropionate reductase: garR (STY0567), garR (STY3430).
D-Glycerate <=> 2-Hydroxy-3-oxopropanoate. D-Glycerate + NADP+ <=> 2-Hydroxy-3-oxopropanoate + NADPH + H+ (R01747, EC 1.1.1.60). Catalysed by 2-hydroxy-3-oxopropionate reductase: garR.
Chitobiose <=> N-Acetyl-D-glucosamine. Chitobiose + H2O <=> 2 N-Acetyl-D-glucosamine (R00022, EC 3.2.1.52). Catalysed by beta-N-acetylhexosaminidase: STY1249.
Uroporphyrinogen I <=> Coproporphyrinogen I. Uroporphyrinogen I <=> Coproporphyrinogen I + 4 CO2 (R04972, EC 4.1.1.37). Catalysed by uroporphyrinogen decarboxylase: hemE.
Heme <=> Heme O. Heme + H2O + trans,trans-Farnesyl diphosphate <=> Heme O + Diphosphate (R07411, EC 2.5.1.141). Catalysed by heme o synthase: cyoE (STY0481).
Hydroxyproline <=> L-1-Pyrroline-3-hydroxy-5-carboxylate. Hydroxyproline + NAD+ <=> L-1-Pyrroline-3-hydroxy-5-carboxylate + NADH + H+ (R03291, EC 1.5.1.2). Catalysed by pyrroline-5-carboxylate reductase: proC.
Hydroxyproline <=> L-1-Pyrroline-3-hydroxy-5-carboxylate. Hydroxyproline + NADP+ <=> L-1-Pyrroline-3-hydroxy-5-carboxylate + NADPH + H+ (R03293, EC 1.5.1.2). Catalysed by pyrroline-5-carboxylate reductase: proC.
alpha-D-Ribose 1-phosphate <=> D-Ribose 5-phosphate (R01057, EC 5.4.2.2, 5.4.2.7). Catalysed by phosphoglucomutase: pgm; phosphopentomutase: deoB (STY4920).
UMP <=> UTP. UTP + H2O <=> UMP + Diphosphate (R00662, EC 3.6.1.9, 3.6.1.-). Catalysed by nucleoside triphosphate diphosphatase: STY3083; nucleoside triphosphate pyrophosphatase: yhdE; UTP pyrophosphatase: STY3401.
UMP <=> Uridine. UMP + H2O <=> Uridine + Orthophosphate (R00963, EC 3.1.3.5, 3.1.3.-). Catalysed by 5'-nucleotidase: nagD; 5'/3'-nucleotidase: surE; pyrimidine 5'-nucleotidase: STY4909.
UMP <=> Uracil. UMP + Diphosphate <=> Uracil + 5-Phospho-alpha-D-ribose 1-diphosphate (R00966, EC 2.4.2.9). Catalysed by uracil phosphoribosyltransferase: upp (STY2739).
UMP <=> Uridine. UTP + Uridine <=> UDP + UMP (R00967). Catalysed by uridine kinase: udk.
UMP <=> Uridine. GTP + Uridine <=> GDP + UMP (R00968, EC 2.7.1.48). Catalysed by uridine kinase: udk.
UMP <=> Uridine. ITP + Uridine <=> IDP + UMP (R00970). Catalysed by uridine kinase: udk.
UMP <=> Uridine. dGTP + Uridine <=> dGDP + UMP (R01880). Catalysed by uridine kinase: udk.
UMP <=> Uridine. dTTP + Uridine <=> dTDP + UMP (R02097). Catalysed by uridine kinase: udk.
UMP <=> Uridine. dCTP + Uridine <=> dCDP + UMP (R02327). Catalysed by uridine kinase: udk.
UMP <=> Uridine. dUTP + Uridine <=> dUDP + UMP (R02332). Catalysed by uridine kinase: udk.
UMP <=> Uracil. UMP + H2O <=> Uracil + D-Ribose 5-phosphate (R12955, EC 3.2.2.10). Catalysed by pyrimidine/purine-5'-nucleotide nucleosidase: ygdH.
Riboflavin <=> FMN. FMN + H2O <=> Riboflavin + Orthophosphate (R00548, EC 3.1.3.102, 3.1.3.2). Catalysed by acid phosphatase (class B): aphA (STY4445); acid phosphatase (class A): phoN (STY4519); FMN hydrolase / 5-amino-6-(5-phospho-D-ribitylamino)uracil phosphatase: STY0900; FMN hydrolase / 5-amino-6-(5-phospho-D-ribitylamino)uracil phosphatase: yigB.
Thiamin diphosphate <=> Thiamin monophosphate. Thiamin diphosphate + H2O <=> Thiamin monophosphate + Orthophosphate (R00615, EC 3.6.1.-). Catalysed by ribosome biogenesis GTPase / thiamine phosphate phosphatase: yjeQ.
Thiamin diphosphate <=> Thiamin triphosphate. Thiamin diphosphate + ADP <=> Thiamin triphosphate + AMP (R11319, EC 2.7.4.3). Catalysed by adenylate kinase: adk.
Inositol 1-phosphate <=> myo-Inositol. Inositol 1-phosphate + H2O <=> myo-Inositol + Orthophosphate (R01185, EC 3.1.3.25). Catalysed by myo-inositol-1(or 4)-monophosphatase: suhB.
Menaquinone <=> Menaquinol. Menaquinone + H+ + NADH <=> Menaquinol + NAD+ (R02964, EC 1.6.5.2). Catalysed by NAD(P)H dehydrogenase (quinone): wrbA (STY1155); NAD(P)H dehydrogenase (quinone): ytfG (STY4759).
2-Polyprenyl-6-methoxyphenol <=> 2-Polyprenyl-6-methoxy-1,4-benzoquinone. 2-Polyprenyl-6-methoxyphenol + Oxygen <=> 2-Polyprenyl-6-methoxy-1,4-benzoquinone + H2O (R08773, EC 1.14.13.-). Catalysed by 2-octaprenyl-6-methoxyphenol hydroxylase: visB.
2-Polyprenyl-6-methoxy-1,4-benzoquinone <=> 2-Polyprenyl-3-methyl-6-methoxy-1,4-benzoquinone. 2-Polyprenyl-6-methoxy-1,4-benzoquinone + S-Adenosyl-L-methionine <=> 2-Polyprenyl-3-methyl-6-methoxy-1,4-benzoquinone + S-Adenosyl-L-homocysteine (R08774). Catalysed by demethylmenaquinone methyltransferase / 2-methoxy-6-polyprenyl-1,4-benzoquinol methylase: ubiE.
2-Polyprenyl-3-methyl-6-methoxy-1,4-benzoquinone <=> 2-Polyprenyl-3-methyl-5-hydroxy-6-methoxy-1,4-benzoquinone. 2-Polyprenyl-3-methyl-6-methoxy-1,4-benzoquinone + Reduced acceptor + Oxygen <=> 2-Polyprenyl-3-methyl-5-hydroxy-6-methoxy-1,4-benzoquinone + Acceptor + H2O (R08775, EC 1.14.13.-). Catalysed by 3-demethoxyubiquinol 3-hydroxylase: yleB.
Links Ubiquinol and Ubiquinone. 2 Ubiquinol + Oxygen + 4 H+ <=> 2 Ubiquinone + 2 H2O + 4 H+ (R11325, EC 7.1.1.7). Catalysed by cytochrome bd ubiquinol oxidase subunit I: STY0392, cydA (STY0786), appC (STY1919); cytochrome bd ubiquinol oxidase subunit II: STY0393, cydB (STY0787), appB (STY1921).
Links Ubiquinol and Ubiquinone. 2 Ubiquinol + Oxygen + 8 H+ <=> 2 Ubiquinone + 2 H2O + 8 H+ (R11335, EC 7.1.1.3). Catalysed by cytochrome o ubiquinol oxidase subunit II: cyoA (STY0485); cytochrome o ubiquinol oxidase subunit I: cyoB (STY0484).
meso-2,6-Diaminoheptanedioate <=> UDP-N-acetylmuramoyl-L-alanyl-gamma-D-glutamyl-meso-2,6-diaminopimelate. ATP + UDP-N-acetylmuramoyl-L-alanyl-D-glutamate + meso-2,6-Diaminoheptanedioate <=> ADP + Orthophosphate + UDP-N-acetylmuramoyl-L-alanyl-gamma-D-glutamyl-meso-2,6-diaminopimelate (R02788, EC 6.3.2.13). Catalysed by UDP-N-acetylmuramoyl-L-alanyl-D-glutamate--2,6-diaminopimelate ligase: murE (STY0143).
UDP-N-acetylmuramoyl-L-alanyl-gamma-D-glutamyl-meso-2,6-diaminopimelate <=> UDP-N-acetylmuramoyl-L-alanyl-D-glutamyl-6-carboxy-L-lysyl-D-alanyl-D-alanine. ATP + UDP-N-acetylmuramoyl-L-alanyl-gamma-D-glutamyl-meso-2,6-diaminopimelate + D-Alanyl-D-alanine <=> ADP + Orthophosphate + UDP-N-acetylmuramoyl-L-alanyl-D-glutamyl-6-carboxy-L-lysyl-D-alanyl-D-alanine (R04617, EC 6.3.2.10). Catalysed by UDP-N-acetylmuramoyl-tripeptide--D-alanyl-D-alanine ligase: murF (STY0144).
UDP-N-acetylmuramoyl-L-alanyl-D-glutamyl-6-carboxy-L-lysyl-D-alanyl-D-alanine <=> Undecaprenyl-diphospho-N-acetylmuramoyl-L-alanyl-D-glutamyl-meso-2,6-diaminopimeloyl-D-alanyl-D-alanine. UDP-N-acetylmuramoyl-L-alanyl-D-glutamyl-6-carboxy-L-lysyl-D-alanyl-D-alanine + di-trans,poly-cis-Undecaprenyl phosphate <=> UMP + Undecaprenyl-diphospho-N-acetylmuramoyl-L-alanyl-D-glutamyl-meso-2,6-diaminopimeloyl-D-alanyl-D-alanine (R05630, EC 2.7.8.13). Catalysed by phospho-N-acetylmuramoyl-pentapeptide-transferase: mraY (STY0145).
Undecaprenyl-diphospho-N-acetylmuramoyl-L-alanyl-D-glutamyl-meso-2,6-diaminopimeloyl-D-alanyl-D-alanine <=> Undecaprenyl-diphospho-N-acetylmuramoyl-(N-acetylglucosamine)-L-alanyl-D-glutamyl-meso-2,6-diaminopimeloyl-D-alanyl-D-alanine. Undecaprenyl-diphospho-N-acetylmuramoyl-L-alanyl-D-glutamyl-meso-2,6-diaminopimeloyl-D-alanyl-D-alanine + UDP-N-acetyl-alpha-D-glucosamine <=> Undecaprenyl-diphospho-N-acetylmuramoyl-(N-acetylglucosamine)-L-alanyl-D-glutamyl-meso-2,6-diaminopimeloyl-D-alanyl-D-alanine + UDP (R05032, EC 2.4.1.227). Catalysed by UDP-N-acetylglucosamine--N-acetylmuramyl-(pentapeptide) pyrophosphoryl-undecaprenol N-acetylglucosamine transferase: murG (STY0148).
UDP-glucose <=> D-Glucose 1-phosphate. UDP-glucose + H2O <=> UMP + D-Glucose 1-phosphate (R00287, EC 3.6.1.9). Catalysed by nucleoside triphosphate diphosphatase: STY3083.
Sucrose <=> D-Glucose + D-Fructose. Sucrose + H2O <=> D-Fructose + D-Glucose (R00801, EC 3.2.1.20). Catalysed by alpha-glucosidase: malZ (STY0439).
alpha,alpha-Trehalose <=> D-Glucose. alpha,alpha-Trehalose + H2O <=> 2 D-Glucose (R00010, EC 3.2.1.28). Catalysed by alpha,alpha-trehalase: treF (STY4200).
UDP-glucose <=> alpha,alpha'-Trehalose 6-phosphate. UDP-glucose + alpha-D-Glucose 6-phosphate <=> UDP + alpha,alpha'-Trehalose 6-phosphate (R02737, EC 2.4.1.15). Catalysed by trehalose 6-phosphate synthase: otsA (STY2137).
alpha,alpha'-Trehalose 6-phosphate <=> D-Glucose. H2O + alpha,alpha'-Trehalose 6-phosphate <=> D-Glucose + D-Glucose 6-phosphate (R00837, EC 3.2.1.93). Catalysed by trehalose-6-phosphate hydrolase: treC (STY4793).
alpha,alpha'-Trehalose 6-phosphate <=> alpha,alpha-Trehalose. alpha,alpha'-Trehalose 6-phosphate + H2O <=> alpha,alpha-Trehalose + Orthophosphate (R02778, EC 3.1.3.12). Catalysed by trehalose 6-phosphate phosphatase: otsB (STY2138).
UDP-glucose <=> Cellulose. UDP-glucose + Cellulose <=> UDP + Cellulose (R02889, EC 2.4.1.12). Catalysed by cellulose synthase (UDP-forming): yhjO (STY4181).
Cellobiose <=> D-Glucose. Cellobiose + H2O <=> 2 D-Glucose (R00306, EC 3.2.1.21). Catalysed by beta-glucosidase: bglX.
